One subsystem of Psychrobacter_sp_A1_bc48_testmultiplegenomes (TheMEMOLab/SalmonMicrobialGenomeAtlas_SMGA), a genome-scale metabolic model of an organism or community that the file does not name: 11 reactions and 14 genes.

1. 3,4-Dihydroxy-2-butanone-4-phosphate synthase, EC 4.1.99.12
   D-ribulose 5-phosphate(2-) => 3,4-dihydroxy-2-butanone 4-phosphate + Formate + H+  (cytosol)
   Genes: Psychrobacter_sp._A1_bc48__testmultiplegenomes.RAST.CDS.1071 or Psychrobacter_sp._A1_bc48__testmultiplegenomes.RAST.CDS.346

2. riboflavin synthase, EC 2.5.1.78, 2.5.1.9
   4-(1-D-Ribitylamino)-5-aminouracil + 3,4-dihydroxy-2-butanone 4-phosphate => 6,7-Dimethyl-8-(1-D-ribityl)lumazine + 2 H2O + phosphate  (cytosol)
   Genes: Psychrobacter_sp._A1_bc48__testmultiplegenomes.RAST.CDS.86

3. riboflavin synthase, EC 2.5.1.9
   2 6,7-Dimethyl-8-(1-D-ribityl)lumazine => 4-(1-D-Ribitylamino)-5-aminouracil + Riboflavin  (cytosol)
   Genes: Psychrobacter_sp._A1_bc48__testmultiplegenomes.RAST.CDS.194

4. Riboflavin Kinase, EC 2.7.1.26
   ATP + Riboflavin => ADP + FMN + H+  (cytosol)
   Genes: Psychrobacter_sp._A1_bc48__testmultiplegenomes.RAST.CDS.2790

5. FMN Adenylyltransferase, EC 2.7.7.2
   ATP + FMN + H+ => FAD + Diphosphate  (cytosol)
   Genes: Psychrobacter_sp._A1_bc48__testmultiplegenomes.RAST.CDS.2790

6. Ferroxidase, EC 1.16.3.1
   4 Fe2+ + 4 H+ + O2 => 4 Fe3+ + 2 H2O  (cytosol)
   Genes: Psychrobacter_sp._A1_bc48__testmultiplegenomes.RAST.CDS.1721 or Psychrobacter_sp._A1_bc48__testmultiplegenomes.RAST.CDS.1722

7. GTP cyclohydrolase II
   GTP + 3 H2O => 2,5-Diamino-6-hydroxy-4-(5-phosphoribosylamino)-pyrimidine + Formate + 2 H+ + Diphosphate  (cytosol)
   Genes: Psychrobacter_sp._A1_bc48__testmultiplegenomes.RAST.CDS.549 or Psychrobacter_sp._A1_bc48__testmultiplegenomes.RAST.CDS.1071 or Psychrobacter_sp._A1_bc48__testmultiplegenomes.RAST.CDS.346

8. diaminohydroxyphosphoribosylaminopyrimidine deaminase
   2,5-Diamino-6-hydroxy-4-(5-phosphoribosylamino)-pyrimidine + H2O + H+ => 5-Amino-6-(5-phosphoribosylamino)uracil + Ammonium  (cytosol)
   Genes: Psychrobacter_sp._A1_bc48__testmultiplegenomes.RAST.CDS.197 or Psychrobacter_sp._A1_bc48__testmultiplegenomes.RAST.CDS.196

9. 5-amino-6-(5-phosphoribosylamino)uracil reductase, EC 1.1.1.193
   5-Amino-6-(5-phosphoribosylamino)uracil + H+ + NADPH => 5-Amino-6-(5-phosphoribitylamino)uracil + NADP+  (cytosol)
   Genes: Psychrobacter_sp._A1_bc48__testmultiplegenomes.RAST.CDS.197 or Psychrobacter_sp._A1_bc48__testmultiplegenomes.RAST.CDS.196

10. GTP diphosphokinase, EC 2.7.6.5
   ATP + GTP => AMP + Guanosine 3-diphosphate 5-triphosphate + H+  (cytosol)
   Genes: Psychrobacter_sp._A1_bc48__testmultiplegenomes.RAST.CDS.704 or Psychrobacter_sp._A1_bc48__testmultiplegenomes.RAST.CDS.2745

11. 5-Nucleotidase (dTMP), EC 3.1.3.35, 3.1.3.5, 3.1.3.89
   H2O + NMN => phosphate + N-Ribosylnicotinamide  (cytosol)
   Genes: Psychrobacter_sp._A1_bc48__testmultiplegenomes.RAST.CDS.3053 or Psychrobacter_sp._A1_bc48__testmultiplegenomes.RAST.CDS.2511

Subsystem: Vitamin B2 metabolism